One subsystem of LPL_AU2 (Devlin-Moyer/macaw), a genome-scale metabolic model of Lactiplantibacillus plantarum WCFS1: 3 reactions and 5 genes.

reaction | equation | compartment | EC | gene rule | PMID
Aminobutyraldehyde dehydrogenase | 4-Aminobutanal + H2O + Nicotinamide adenine dinucleotide -> 2 H+ + 4-Aminobutanoate + Nicotinamide adenine dinucleotide - reduced | cytosol | 1.2.1.-, 1.2.1.19, 1.2.1.3 | (lp_0047) or (lp_3092) | -
Aldehyde dehydrogenase  formaldehyde  NAD | Nicotinamide adenine dinucleotide + H2O + Formaldehyde -> Formate + 2 H+ + Nicotinamide adenine dinucleotide - reduced | cytosol | 1.2.1.46 | (lp_0047) or (lp_3092) or (lp_2873) or (lp_1665) or (lp_3054) | -
D-Glyceraldehyde dehydrogenase | H2O + Nicotinamide adenine dinucleotide + D-Glyceraldehyde <-> 2 H+ + Nicotinamide adenine dinucleotide - reduced + (R)-Glycerate | cytosol | 1.2.1.3 | (lp_0047) or (lp_3092) | -

Genes: lp_0047, lp_3092, lp_2873, lp_1665, lp_3054

Subsystem: map00625